Polycyclic aromatic hydrocarbon degradation in Mycobacterium parascrofulaceum ATCC BAA-614
Subsystem of 525368.3 (emmamglass/ProbioticsAndWomensHealth), a genome-scale metabolic model of Mycobacterium parascrofulaceum ATCC BAA-614. It holds 4 reactions and 7 genes.
The model file names no subsystems; reactions are grouped by the subsystem or pathway that their identifiers have in BiGG, VMH, KEGG or MetaCyc, so a group may be only a fragment of its pathway.
Gene identifiers with a prefix, such as msp:Mspyr1_01440, appear to be sequence matches in KEGG and can belong to other species.

1. R09227 (rxn16089_c), EC 1.14.12.-
   Phthalate + NADH + O2 + H+ -> Phthalate 3,4-cis-dihydrodiol + NAD  (cytosol)
   Genes: msp:Mspyr1_01440 or mrh:MycrhN_3146 or mhib:MHIB_21350 or mmc:Mmcs_1622

2. rxn07608 (rxn07608_c), EC 1.13.-.-
   2,3-Dihydroxy-2'-carboxybiphenyl + O2 -> 2-Hydroxy-6-oxo-6-(2-carboxyphenyl)-hexa-2,4-dienoate + H+  (cytosol)
   Genes: ag:BAC75997

3. 3,4-Dihydroxyphthalate Carboxy-Lyase (3,4-Dihydroxybenzoate-Forming) (rxn01195_c), EC 4.1.1.69
   3,4-Dihydroxyphthalate + H+ -> CO2 + Protocatechuate  (cytosol)
   Genes: mmc:Mmcs_1684

4. Phthalate,NADH:oxygen oxidoreductase (4,5-hydroxylating) (rxn02593_c), EC 1.14.12.7
   Phthalate + NADH + O2 + H+ -> Phthalate-4,5-cis-dihydrodiol + NAD  (cytosol)
   Genes: buo:BRPE64_DCDS07120

Genes: msp:Mspyr1_01440, mrh:MycrhN_3146, mhib:MHIB_21350, mmc:Mmcs_1622, ag:BAC75997, mmc:Mmcs_1684, buo:BRPE64_DCDS07120